P3_A12 (Mvgnu/glyclact): Nucleotides and nucleic acids
Organism: an organism or community that the file does not name
7 reactions and 7 genes.
The model file names no subsystems; reactions are grouped by the subsystem or pathway that their identifiers have in BiGG, VMH, KEGG or MetaCyc, so a group may be only a fragment of its pathway.

- 3 UMP + H2O <-> Phosphate + Uridine in the cytosol. 3  nucleotidase  3  UMP (EC 3.1.3.6), encoded by GMKJHAEL_00179.
- 3 CMP + H2O <-> Cytidine + Phosphate in the cytosol. 3  nucleotidase  3  cMP (EC 3.1.3.6), encoded by GMKJHAEL_00179.
- Guanosine 3 phosphate + H2O <-> Guanosine + Phosphate in the cytosol. 3  nucleotidase  guanosine 3  phosphate (EC 3.1.3.6), encoded by GMKJHAEL_00179.
- ATP + Deoxycytidine -> ADP + DCMP + H+ in the cytosol. Deoxycytidine kinase (EC 2.7.1.145, 2.7.1.213, 2.7.1.74), encoded by GMKJHAEL_00830.
- ATP + Deoxyinosine -> ADP + DIMP C10H12N4O7P + H+ in the cytosol. Deoxyinosine kinase, encoded by GMKJHAEL_00031.
- ATP + N2-Formyl-N1-(5-phospho-D-ribosyl)glycinamide + L-Glutamine + H2O -> ADP + 2-(Formamido)-N1-(5-phospho-D-ribosyl)acetamidine + L-Glutamate + 2 H+ + Phosphate in the cytosol. Phosphoribosylformylglycinamidine synthase (EC 6.3.5.3), encoded by GMKJHAEL_01798 and GMKJHAEL_01799 and GMKJHAEL_01800.
- ATP + 2-(Formamido)-N1-(5-phospho-D-ribosyl)acetamidine -> ADP + 5-amino-1-(5-phospho-D-ribosyl)imidazole + H+ + Phosphate in the cytosol. Phosphoribosylaminoimidazole synthetase (EC 6.3.3.1), encoded by GMKJHAEL_01792.